Glycine and Serine Metabolism in an organism or community that the file does not name
Subsystem of NP_bin_42_pep (JianfengLiu1/Biohydrogen_GEMs_iMeta), a genome-scale metabolic model of an organism or community that the file does not name. It holds 7 reactions and 8 genes.
The model file names no subsystems; reactions are grouped by the subsystem or pathway that their identifiers have in BiGG, VMH, KEGG or MetaCyc, so a group may be only a fragment of its pathway.

- ATP + (R)-Glycerate => D-Glycerate 2-phosphate + ADP + H+ in the cytosol. Glycerate kinase (EC 2.7.1.165, 2.7.1.31), encoded by NP_bin_42_GM001193. Rhea 27377, 27378; KEGG R08572; MetaNetX MNXR100329.
- 3-Phospho-D-glycerate + NAD+ => 3-Phosphohydroxypyruvate + H+ + NADH in the cytosol. Phosphoglycerate dehydrogenase (EC 1.1.1.95), encoded by NP_bin_42_GM000929 or NP_bin_42_GM002431. Rhea 12641, 12642; KEGG R01513; MetaNetX MNXR102527.
- 3-Phosphohydroxypyruvate + L-Glutamate => 2-Oxoglutarate + O-Phospho-L-serine in the cytosol. Phosphoserine transaminase (EC 2.6.1.52), encoded by NP_bin_42_GM002430. Rhea 14329, 14330; KEGG R04173; MetaNetX MNXR103225.
- H2O + O-Phospho-L-serine => Phosphate + L-Serine in the cytosol. Phosphoserine phosphatase (L-serine) (EC 3.1.3.3), encoded by NP_bin_42_GM002614. Rhea 21208, 21209; KEGG R00582; MetaNetX MNXR103260.
- L-Serine + 5,6,7,8-Tetrahydrofolate <=> Glycine + H2O + 5,10-Methylenetetrahydrofolate in the cytosol. Glycine hydroxymethyltransferase, reversible (EC 2.1.2.1), encoded by NP_bin_42_GM001563. Rhea 15481, 15482; KEGG R00945; MetaNetX MNXR100142.
- 4-Hydroxy-L-threonine <=> Glycolaldehyde + Glycine in the cytosol. 4-hydroxy-L-threonine aldolase, no gene assigned.
- NAD+ + L-Threonine => L-2-Amino-3-oxobutanoate + H+ + NADH in the cytosol. L-threonine dehydrogenase (EC 1.1.1.103), encoded by NP_bin_42_GM000747 or NP_bin_42_GM001343. Rhea 13161, 13162; KEGG R01465; MetaNetX MNXR103402.

Genes: NP_bin_42_GM001563, NP_bin_42_GM001193, NP_bin_42_GM000929, NP_bin_42_GM002431, NP_bin_42_GM002430, NP_bin_42_GM002614, NP_bin_42_GM000747, NP_bin_42_GM001343